Cysteine Metabolism in an organism or community that the file does not name
Subsystem of SRR9205705.asm1 (Gibbons-Lab/2021_microbiome_course_data), a genome-scale metabolic model of an organism or community that the file does not name. It holds 15 reactions and 15 genes.
The model file names no subsystems; reactions are grouped by the subsystem or pathway that their identifiers have in BiGG, VMH, KEGG or MetaCyc, so a group may be only a fragment of its pathway.

1. 3-sulfino-alanine transaminase (irreversible) (3SALATAi), EC 2.6.1.1
   3-Sulfino-L-alanine + 2-Oxoglutarate + H+ <-> 3-Sulfinopyruvate + L-Glutamate  (cytosol)
   Genes: k141_2_77 or k141_47_24
   MetaNetX MNXR94980

2. Adenylyl-sulfate kinase (ADSK), EC 2.7.1.25
   Adenosine 5'-phosphosulfate + ATP -> ADP + H+ + 3'-Phosphoadenylyl sulfate  (cytosol)
   Rhea 24152, 24153; KEGG R00509; MetaNetX MNXR95159

3. Phosphoadenylyl-sulfate reductase (thioredoxin) (PAPSR), EC 1.8.4.8
   3'-Phosphoadenylyl sulfate + Reduced thioredoxin -> 2 H+ + Adenosine 3',5'-bisphosphate + Sulfite + Oxidized thioredoxin  (cytosol)
   Genes: k141_21_14 or k141_59_36 or k141_75_72
   KEGG R02021; MetaNetX MNXR102376

4. 3',5'-bisphosphate nucleotidase (BPNT), EC 3.1.3.7, 3.1.3.97
   H2O + Adenosine 3',5'-bisphosphate -> AMP + Phosphate  (cytosol)
   Genes: k141_17_34
   Rhea 10040, 10041; KEGG R00188; MetaNetX MNXR96321

5. Sulfite reductase (NADPH2) (SULR), EC 1.8.1.2
   5 H+ + 3 NADPH + Sulfite -> 3 H2O + Hydrogen sulfide + 3 NADP+  (cytosol)
   Genes: k141_17_28
   Rhea 13801, 13802; KEGG R00858; MetaNetX MNXR104650

6. Cysteine synthase (CYSS), EC 2.5.1.47, 2.5.1.65
   O-Acetyl-L-serine + Hydrogen sulfide -> Acetate + L-Cysteine + H+  (cytosol)
   Genes: k141_2_43 or k141_59_125
   Rhea 14829, 14830; KEGG R00897; MetaNetX MNXR97007

7. Cysteine Desulfhydrase (CYSDS), EC 4.4.1.1, 4.4.1.28, 4.4.1.8
   L-Cysteine + H2O -> Hydrogen sulfide + Ammonium + Pyruvate  (cytosol)
   Genes: k141_47_24 or k141_59_125 or k141_62_354
   Rhea 24931, 24932; KEGG R00782; MetaNetX MNXR96994

8. Cysteine synthase (CYSS_2), EC 2.5.1.47, 2.5.1.65
   O-Acetyl-L-serine + Hydrogen sulfide -> Acetate + L-Cysteine + H+  (cytosol)
   Genes: k141_2_43
   Rhea 14829, 14830; KEGG R00897; MetaNetX MNXR97007

9. Cysteine transaminase (CYSTA), EC 2.6.1.1, 2.6.1.3
   2-Oxoglutarate + L-Cysteine -> L-Glutamate + Mercaptopyruvate  (cytosol)
   Genes: k141_2_77 or k141_47_24
   Rhea 17441, 17442; KEGG R00895, R00896; MetaNetX MNXR96990

10. Alanyl aminopeptidase (cys-gly) (AMPTASECG), EC 3.4.11.1, 3.4.11.2, 3.4.11.23, 3.4.13.-, 3.4.13.18
   Cys Gly + H2O -> L-Cysteine + Glycine  (cytosol)
   Genes: k141_21_8 or k141_38_46 or k141_45_110 or k141_54_151
   Rhea 28783, 28784; KEGG R00899; MetaNetX MNXR95828

11. ASPA2
   3-Sulfino-L-alanine + 2-Oxoglutarate + H+ -> 3-Sulfinopyruvate + L-Glutamate  (cytosol)

12. Serine O-acetyltransferase (SERAT), EC 2.3.1.30
   Acetyl-CoA + L-Serine <-> O-Acetyl-L-serine + CoA  (cytosol)
   Genes: k141_37_7
   Rhea 24560, 24561; KEGG R00586; MetaNetX MNXR104275

13. Cysteine synthase  Thiosulfate (AHSERL4), EC 2.5.1.47, 2.5.1.49, 4.2.99.8
   O-Acetyl-L-serine + Reduced thioredoxin + Thiosulfate -> Acetate + L-Cysteine + H+ + Sulfite + Oxidized thioredoxin  (cytosol)
   Genes: k141_2_43 or k141_59_125
   KEGG R04859; MetaNetX MNXR95636

14. O-acetyl-L-serine sulfhydrylase (SLCYSS), EC 2.5.1.47
   O-Acetyl-L-serine + Thiosulfate -> Acetate + S-Sulfo-L-cysteine  (cytosol)
   Genes: k141_2_43
   Rhea 30891, 30892; KEGG R03132; MetaNetX MNXR95415

15. S-sulfo-L-cysteine sulfite lyase (SCYSSL)
   2 Reduced glutathione + S-Sulfo-L-cysteine -> L-Cysteine + Oxidized glutathione + H+ + Sulfite  (cytosol)
   MetaNetX MNXR104299

Genes: k141_2_77, k141_47_24, k141_2_43, k141_59_125, k141_21_8, k141_38_46, k141_45_110, k141_54_151, k141_17_34, k141_62_354, k141_21_14, k141_59_36, k141_75_72, k141_37_7, k141_17_28